Cardiolipin Biosynthesis CL(15:0/i-16:0/i-16:0/24:0) (SMP0636171)

Organism: Rattus norvegicus
Category: Metabolite Pathway / Metabolic
Propagated by homology from SMP0205279

Description:
Cardiolipin (CL) is an important component of the inner mitochondrial membrane where it constitutes about 20% of the total lipid composition. It is essential for the optimal function of numerous enzymes that are involved in mitochondrial energy metabolism (Wikipedia). Cardiolipin biosynthesis occurs mainly in the mitochondria, but there also exists an alternative synthesis route for CDP-diacylglycerol that takes place in the endoplasmic reticulum. This second route may supplement this pathway. All membrane-localized enzymes are coloured dark green in the image. First, dihydroxyacetone phosphate (or glycerone phosphate) from glycolysis is used by the cytosolic enzyme glycerol-3-phosphate dehydrogenase [NAD(+)] to synthesize sn-glycerol 3-phosphate. Second, the mitochondrial outer membrane enzyme glycerol-3-phosphate acyltransferase esterifies an acyl-group to the sn-1 position of sn-glycerol 3-phosphate to form 1-acyl-sn-glycerol 3-phosphate (lysophosphatidic acid or LPA). Third, the enzyme 1-acyl-sn-glycerol-3-phosphate acyltransferase converts LPA into phosphatidic acid (PA or 1,2-diacyl-sn-glycerol 3-phosphate) by esterifying an acyl-group to the sn-2 position of the glycerol backbone. PA is then transferred to the inner mitochondrial membrane to continue cardiolipin synthesis. Fourth, magnesium-dependent phosphatidate cytidylyltransferase catalyzes the conversion of PA into CDP-diacylglycerol. Fifth, CDP-diacylglycerol--glycerol-3-phosphate 3-phosphatidyltransferase synthesizes phosphatidylglycerophosphate (PGP). Sixth, phosphatidylglycerophosphatase and protein-tyrosine phosphatase dephosphorylates PGP to form phosphatidylglycerol (PG). Last, cardiolipin synthase catalyzes the synthesis of cardiolipin by transferring a phosphatidyl group from a second CDP-diacylglycerol to PG. It requires a divalent metal cation cofactor.

References:
PMID 15057822, PMID 22673903, PMID 15489334, PMID 15632090